Path2Models BMID000000142000: Valine, leucine and isoleucine degradation
Organism: Lactobacillus ruminis (strain ATCC 27782 / RF3)
7 reactions and 5 genes.
The model assigns no subsystems; reactions are grouped by the KEGG pathway of their KEGG reaction, so a group may be only a fragment of its pathway. Arrows are two-way because the pipeline did not curate directions.

reaction | equation | compartment | EC | gene rule | PMID
acetyl-CoA:acetoacetyl-CoA C-acetyltransferase (thioester-hydrolysing, carboxymethyl-forming) | H(+) + CoA + (3S)-3-hydroxy-3-methylglutaryl-CoA(5-) ⇌ acetoacetyl-CoA(4-) + H2O + acetyl-CoA(4-) | intracellular | 2.3.3.10, 4.1.3.5 | LRC_RS05545 | -
L-Isoleucine:oxygen oxidoreductase (deaminating) | H2O + L-isoleucine zwitterion + dioxygen ⇌ NH4(+) + hydrogen peroxide + (S)-3-methyl-2-oxovalerate | intracellular | 1.4.3.2 | LRC_RS00305 or LRC_RS00490 | -
L-Isoleucine:2-oxoglutarate aminotransferase | 2-oxoglutarate + L-isoleucine zwitterion ⇌ (S)-3-methyl-2-oxovalerate + L-glutamate | intracellular | 2.6.1.42, 2.6.1.67 | LRC_RS00305 or LRC_RS00490 or MetaCyc_GJVX_61_MONOMER or MetaCyc_GJVX_95_MONOMER | -
L-Valine:2-oxoglutarate aminotransferase | 3-methyl-2-oxobutanoate + L-glutamate ⇌ L-valine zwitterion + 2-oxoglutarate | intracellular | 2.6.1.42, 2.6.1.6 | LRC_RS00305 or LRC_RS00490 or MetaCyc_GJVX_61_MONOMER or MetaCyc_GJVX_95_MONOMER | -
L-Leucine:2-oxoglutarate aminotransferase | 4-methyl-2-oxopentanoate + L-glutamate ⇌ L-leucine zwitterion + 2-oxoglutarate | intracellular | 2.6.1.42, 2.6.1.6, 2.6.1.67 | LRC_RS00305 or LRC_RS00490 or MetaCyc_GJVX_61_MONOMER or MetaCyc_GJVX_95_MONOMER | -
L-leucine:NAD+ oxidoreductase (deaminating) | H(+) + NADH(2-) + NH4(+) + 4-methyl-2-oxopentanoate ⇌ L-leucine zwitterion + H2O + NAD(+) | intracellular | 1.4.1.9 | LRC_RS00305 or LRC_RS00490 | -
L-Valine:NAD+ oxidoreductase(deaminating) | H(+) + NADH(2-) + NH4(+) + 3-methyl-2-oxobutanoate ⇌ L-valine zwitterion + H2O + NAD(+) | intracellular | 1.4.1.23, 1.4.1.9 | LRC_RS00305 or LRC_RS00490 | -

Genes: LRC_RS05545, LRC_RS00305, LRC_RS00490, MetaCyc_GJVX_61_MONOMER, MetaCyc_GJVX_95_MONOMER